One subsystem of AGORA2 Bacteroides dorei CL03T12C01, a genome-scale metabolic model of Bacteroides dorei CL03T12C01, version 2.01: 12 reactions and 18 genes.

reaction | equation | compartment | EC | gene rule | PMID
2-oxosuccinamate amidohydrolase | 2-Oxosuccinamate + H2O ⇌ Ammonium + Oxaloacetate | cytosol | - | ABI39_RS00505 | -
Aspartate Transaminase | 2-Oxoglutarate + L-aspartate ⇌ L-glutamate + Oxaloacetate | cytosol | 2.6.1.1 | 997877.3.1354.peg or 997877.3.1541.peg or 997877.3.1693.peg or 997877.3.1861.peg or 997877.3.1862.peg | -
L-alanine dehydrogenase | L-alanine + H2O + NAD+ → H+ + NADH + Ammonium + Pyruvate | cytosol | 1.4.1.1 | 997877.3.3921.peg | -
Alanine Racemase | L-alanine ⇌ D-alanine | cytosol | 5.1.1.1 | 997877.3.4126.peg | -
D-alanine--D-alanine ligase (EC 6.3.2.4) | 2 D-alanine + ATP → ADP + D-Alanyl-D-alanine + H+ + phosphate | cytosol | 6.3.2.4 | - | -
Argininosuccinate Lyase | N(omega)-(L-Arginino)succinate ⇌ L-arginine + Fumarate | cytosol | 4.3.2.1 | 997877.3.3397_26.peg or 997877.3.4469_25.peg | -
Argininosuccinate Synthase | L-aspartate + ATP + L-citrulline → AMP + N(omega)-(L-Arginino)succinate + H+ + Diphosphate | cytosol | 6.3.4.5 | 997877.3.3165_23.peg | -
Asparagine Synthase (Glutamine-Hydrolysing) | L-aspartate + ATP + L-glutamine + H2O → AMP + L-asparagine + L-glutamate + H+ + Diphosphate | cytosol | 6.3.5.4 | 997877.3.2040_11.peg | -
L Aspartate ammonia ligase ADP forming | L-aspartate + ATP + Ammonium ⇌ ADP + L-asparagine + H+ + phosphate | cytosol | - | WP_007851520.1 | -
L-Asparagine Amidohydrolase / Cyanoamino Acid Metabolism / Nitrogen Metabolism Ec:3.5.1.1 Ec:3.5.1.38 | L-asparagine + H2O → L-aspartate + Ammonium | cytosol | 3.5.1.38 | 997877.3.1957_16.peg or 997877.3.740_15.peg | -
asparagine synthetase | L-aspartate + ATP + Ammonium → AMP + L-asparagine + H+ + Diphosphate | cytosol | 6.3.1.1 | 997877.3.1900.peg | -
L-aspartase | L-aspartate → Fumarate + Ammonium | cytosol | 4.3.1.1 | ABI39_RS20055 or GKD17_RS14505 | -

Genes: ABI39_RS00505, 997877.3.3921.peg, 997877.3.4126.peg, 997877.3.3397_26.peg, 997877.3.4469_25.peg, 997877.3.3165_23.peg, 997877.3.2040_11.peg, 997877.3.1900.peg, WP_007851520.1, ABI39_RS20055, GKD17_RS14505, 997877.3.1354.peg, 997877.3.1541.peg, 997877.3.1693.peg, 997877.3.1861.peg, 997877.3.1862.peg, 997877.3.1957_16.peg, 997877.3.740_15.peg

Subsystem: Alanine and aspartate metabolism